Exchange and demand reactions in Fructilactobacillus florum DSM 22689 = JCM 16035
Subsystem of Lactobacillus florum DSM 22689 = JCM 16035 (Tjmoutinho/Lactobacillus), a genome-scale metabolic model of Fructilactobacillus florum DSM 22689 = JCM 16035. It holds 82 reactions.

Boundary reactions, extracellular, both ways: L-methionine R-oxide; Pb; Glycine; H+; L-alanylglycine; ala-L-Thr-L; ala-L-glu-L; Cd2+; H2O; Cu2+; Cys-Gly; GLCN; NH3; L-Arginine; Ornithine; Gly-Met; Phosphate; L-Methionine; Zn2+; ala-L-asp-L; Gly-Phe; D-Serine; L-Serine; D-Methionine; Butyro-betaine; Gly-Cys; Gly-Gln; Allantoin; D-Alanine; Cytosine; Mg; Thiamin; L-Lactate; L-Lysine; BET; Gly-Tyr; fe3; Na+; Mn2+; ARSENOBETAINE; L-Methionine S-oxide; Hg2+; Ala-Leu; gly-asp-L; D-Ribose; HYXN; crotonobetaine; gly-pro-L; Gly-Leu; BIOT; O2; gly-glu-L; Ala-Gln; Uracil; met-L-ala-L; gly-asn-L; K+; Ala-His; CO2; CoA; Sulfate; dATP; L-Tryptophan; Riboflavin; Cl-; GTP; D-Glucosamine phosphate; L-Isoleucine; 4-Hydroxybenzoate; Folate; Cobinamide; Heme; Co2+; dGTP; 5'-Deoxyadenosine; Spermidine; TTP; Menaquinone 7; Ca2+; L-Valine; NADP.

Boundary reactions, cytosol, both ways: Biomass.